# Polyketide sugar unit biosynthesis - Phocaeicola dorei HS1_L_3_B_079
KEGG pathway bdh00523
Organism: Phocaeicola dorei HS1_L_3_B_079 (Prokaryotes > Bacteria > Bacteroidota > Phocaeicola)
Derived from the reference map by orthology, which does not show that the pathway is active here.
Class: Metabolism > Metabolism of terpenoids and polyketides

dTDP-L-Rha biosynthesis, Glc-1P => dTDP-L-Rha (module M00793, complete in this genome):
1) D-Glucose 1-phosphate => dTDP-glucose. dTTP + D-Glucose 1-phosphate <=> Diphosphate + dTDP-glucose (R02328, EC 2.7.7.24). Catalysed by glucose-1-phosphate thymidylyltransferase: GV66_11415, GV66_12655, GV66_14265, GV66_21030.
2) dTDP-glucose => dTDP-4-oxo-6-deoxy-D-glucose. dTDP-glucose <=> dTDP-4-oxo-6-deoxy-D-glucose + H2O (R06513, EC 4.2.1.46). Catalysed by dTDP-glucose 4,6-dehydratase: GV66_01675, GV66_11400, GV66_12670, GV66_14250.
3) dTDP-4-oxo-6-deoxy-D-glucose <=> dTDP-4-dehydro-beta-L-rhamnose (R06514, EC 5.1.3.13). Catalysed by dTDP-4-dehydrorhamnose 3,5-epimerase: GV66_11410, GV66_12660, GV66_14260, GV66_21035, GV66_21425.
4) dTDP-4-dehydro-beta-L-rhamnose => dTDP-L-rhamnose. dTDP-L-rhamnose + NADP+ <=> dTDP-4-dehydro-beta-L-rhamnose + NADPH + H+ (R02777, EC 1.1.1.133). Catalysed by dTDP-4-dehydrorhamnose reductase: GV66_00435, GV66_11405, GV66_12665, GV66_14255.

Modules complete in this genome:
- dTDP-L-Rha biosynthesis, Glc-1P => dTDP-L-Rha (M00793)
